Non-carrier-mediated transport across the cytoplasmastic membrane in Saccharomyces cerevisiae
Subsystem of A. niger genome-scale model (spabinger/memosys), a genome-scale metabolic model of Saccharomyces cerevisiae. It holds 10 reactions.

- CO2 [extracellular] ⇌ CO2 [cytoplasm]. r1045, no gene assigned.
- H2O [extracellular] ⇌ H2O [cytoplasm]. r1046, no gene assigned.
- Oxygen [extracellular] → Oxygen [cytoplasm]. r1047, no gene assigned.
- Hydrogen peroxide [extracellular] ⇌ Hydrogen peroxide [cytoplasm]. r1048, no gene assigned.
- Ethanol [extracellular] ⇌ Ethanol [cytoplasm]. r1049, no gene assigned.
- Methanol [extracellular] ⇌ Methanol [cytoplasm]. r1050, no gene assigned.
- Acetate [extracellular] ⇌ Acetate [cytoplasm]. r1051, no gene assigned.
- Formate [extracellular] ⇌ Formate [cytoplasm]. r1052, no gene assigned.
- D-Lactate [extracellular] ⇌ D-Lactate [cytoplasm]. r1053, no gene assigned.
- L-Lactate [extracellular] ⇌ L-Lactate [cytoplasm]. r1054, no gene assigned.